AGORA2 Salmonella enterica subsp enterica serovar Enteritidis str CDC 2010K 1457: Transport, periplasmatic (part 1 of 2)
Organism: Salmonella enterica subsp enterica serovar Enteritidis str CDC 2010K 1457
404 reactions.

1. (S)-propane-1,2-diol diffusion extracellular to periplasm (12PPD_Stex)
   (S)-propane-1,2-diol [extracellular space] <=> (S)-propane-1,2-diol [periplasm]

2. S-Propane-1,2-diol facilitated transport, periplasmatic (12PPDtpp)
   (S)-propane-1,2-diol [periplasm] <=> (S)-propane-1,2-diol [cytosol]

3. 1,5-Diaminopentane diffusion extracellular to periplasm (15DAPtex)
   1,5-Diaminopentane [extracellular space] <=> 1,5-Diaminopentane [periplasm]

4. Lysine/Cadaverine antiporter, periplasmatic (CADVtpp)
   1,5-Diaminopentane [cytosol] + proton [periplasm] + L-lysine [periplasm] <=> 1,5-Diaminopentane [periplasm] + proton [cytosol] + L-lysine [cytosol]

5. L-lysine reversible transport via proton symport, periplasmatic (LYSt2rpp)
   proton [periplasm] + L-lysine [periplasm] <=> proton [cytosol] + L-lysine [cytosol]

6. L-lysine transport out via proton antiport (cytoplasm to extracellular), periplasmatic (LYSt3pp)
   proton [periplasm] + L-lysine [cytosol] => proton [cytosol] + L-lysine [periplasm]

7. L-lysine diffusion extracellular to periplasm (LYS_Ltex)
   L-lysine [extracellular space] <=> L-lysine [periplasm]

8. 1,5-Diaminopentane (cadaverine) export, periplasmatic (15DAPtpp)
   1,5-Diaminopentane [cytosol] => 1,5-Diaminopentane [periplasm]

9. 2-Dehydro-3-deoxy-D-gluconate diffusion extracellular to periplasm (2DDGLCNtex)
   2-Dehydro-3-deoxy-D-gluconate [extracellular space] <=> 2-Dehydro-3-deoxy-D-gluconate [periplasm]

10. 2-dehydro-3-deoxy-D-gluconate transport via proton symport, reversible, periplasmatic (DDGLCNt2rpp)
   2-Dehydro-3-deoxy-D-gluconate [periplasm] + proton [periplasm] <=> 2-Dehydro-3-deoxy-D-gluconate [cytosol] + proton [cytosol]

11. 2-Demethylmenaquinone 8 diffusion extracellular to periplasm (2DMMQ8tex)
   2-Demethylmenaquinone 8 [extracellular space] <=> 2-Demethylmenaquinone 8 [periplasm]

12. 2-Demethylmenaquinone 8 uptake via ABC transporter, periplasmatic (2DMMQ8abcpp)
   2-Demethylmenaquinone 8 [periplasm] + ATP [cytosol] + Water [cytosol] => 2-Demethylmenaquinone 8 [cytosol] + ADP [cytosol] + proton [cytosol] + hydrogenphosphate [cytosol]

13. (3,4-dihydroxyphenyl)acetate diffusion extracellular to periplasm (34DHPHAtex)
   (3,4-dihydroxyphenyl)acetate [extracellular space] <=> (3,4-dihydroxyphenyl)acetate [periplasm]

14. (3,4-dihydroxyphenyl)acetate transport in via proton symport reversible, periplasmatic (34DHPHAt2rpp)
   (3,4-dihydroxyphenyl)acetate [periplasm] + proton [periplasm] <=> (3,4-dihydroxyphenyl)acetate [cytosol] + proton [cytosol]

15. L-dopa diffusion extracellular to periplasm (34DHPHEtex)
   L-dopa [extracellular space] <=> L-dopa [periplasm]

16. L-Dopa/Dopamine antiport, periplasmatic (DOPA34DHPHEtpp)
   L-dopa [periplasm] + Dopamine [cytosol] <=> L-dopa [cytosol] + Dopamine [periplasm]

17. Dopamine diffusion extracellular to periplasm (DOPAtex)
   Dopamine [extracellular space] <=> Dopamine [periplasm]

18. 3-Hydroxyphenylacetate diffusion extracellular to periplasm (3HPHACtex)
   3-Hydroxyphenylacetate [extracellular space] <=> 3-Hydroxyphenylacetate [periplasm]

19. 3-Hydroxyphenylacetate transport in via proton symport reversible, periplasmatic (33HPHACt2rpp)
   3-Hydroxyphenylacetate [periplasm] + proton [periplasm] <=> 3-Hydroxyphenylacetate [cytosol] + proton [cytosol]

20. 4-Aminobutanoate diffusion extracellular to periplasm (4ABUTtex)
   4-Aminobutanoate [extracellular space] <=> 4-Aminobutanoate [periplasm]

21. Transport of 4-Aminobutyrate  via Proton Symport, Reversible, periplasmatic (ABUTt2rpp)
   4-Aminobutanoate [periplasm] + proton [periplasm] <=> 4-Aminobutanoate [cytosol] + proton [cytosol]

22. 5-aminosalicylic acid (Mesalamine) diffusion extracellular to periplasm (5ASAtex)
   5-Aminosalicylic Acid (Mesalamine) [extracellular space] <=> 5-Aminosalicylic Acid (Mesalamine) [periplasm]

23. 5-aminosalicylic acid permease, periplasmatic (5ASAppp)
   5-Aminosalicylic Acid (Mesalamine) [periplasm] <=> 5-Aminosalicylic Acid (Mesalamine) [cytosol]

24. 5-Fluorouracil diffusion extracellular to periplasm (5FURAtex)
   5-Fluorouracil [extracellular space] <=> 5-Fluorouracil [periplasm]

25. 5-Fluorouracil transport via Faciliated Diffusion, periplasmatic (5FURAtpp)
   5-Fluorouracil [periplasm] <=> 5-Fluorouracil [cytosol]

26. 7-Aminoclonazepam diffusion extracellular to periplasm (7A_CZPtex)
   7-Aminoclonazepam [extracellular space] <=> 7-Aminoclonazepam [periplasm]

27. N-Acetyl-5-Aminosalicylic Acid permease, periplasmatic (AC5ASAppp)
   N-Acetyl-5-Aminosalicylic Acid [cytosol] <=> N-Acetyl-5-Aminosalicylic Acid [periplasm]

28. N-Acetyl-5-Aminosalicylic Acid diffusion extracellular to periplasm (AC5ASAtex)
   N-Acetyl-5-Aminosalicylic Acid [extracellular space] <=> N-Acetyl-5-Aminosalicylic Acid [periplasm]

29. acetaldehyde diffusion extracellular to periplasm (ACALDtex)
   Acetaldehyde [extracellular space] <=> Acetaldehyde [periplasm]

30. Acetaldehyde Reversible Transport, periplasmatic (ACALDtpp)
   Acetaldehyde [periplasm] <=> Acetaldehyde [cytosol]

31. N-acetyl-D-glucosamine diffusion extracellular to periplasm (ACGAMtex)
   N-acetyl-D-glucosamine [extracellular space] <=> N-acetyl-D-glucosamine [periplasm]

32. N-acetylglucosamine transport via proton symport irreversible, periplasmatic (ACGAMt2pp)
   N-acetyl-D-glucosamine [periplasm] + proton [periplasm] => N-acetyl-D-glucosamine [cytosol] + proton [cytosol]

33. N-Acetyl-D-glucosamine transport via PEP:Pyr PTS, periplasmatic (ACGAptspp)
   N-acetyl-D-glucosamine [periplasm] + Phosphoenolpyruvate [cytosol] => N-acetyl-D-glucosamine 6-phosphate(2-) [cytosol] + Pyruvate [cytosol]

34. Transport of Pyruvate Reversible via Proton Symport, periplasmatic (PYRt2rpp)
   proton [periplasm] + Pyruvate [periplasm] <=> proton [cytosol] + Pyruvate [cytosol]

35. N-Acetylisoniazid permease, periplasmatic (ACISNZDppp)
   N-Acetylisoniazid [cytosol] <=> N-Acetylisoniazid [periplasm]

36. N-Acetylisoniazid diffusion extracellular to periplasm (ACISNZDtex)
   N-Acetylisoniazid [extracellular space] <=> N-Acetylisoniazid [periplasm]

37. N-acetylneuraminate diffusion extracellular to periplasm (ACNAMtex)
   N-acetylneuraminate [extracellular space] <=> N-acetylneuraminate [periplasm]

38. N-acetylneuraminic acid uptake via ABC transporter, periplasmatic (ACNAMabcpp)
   N-acetylneuraminate [periplasm] + ATP [cytosol] + Water [cytosol] => N-acetylneuraminate [cytosol] + ADP [cytosol] + proton [cytosol] + hydrogenphosphate [cytosol]

39. acetate diffusion extracellular to periplasm (ACtex)
   Acetate [extracellular space] <=> Acetate [periplasm]

40. acetate transporter, periplasmatic (ACtrpp)
   Acetate [periplasm] <=> Acetate [cytosol]

41. Adenine diffusion extracellular to periplasm (ADEtex)
   Adenine [extracellular space] <=> Adenine [periplasm]

42. Adenosylcobalamin diffusion extracellular to periplasm (ADOCBLtex)
   Adenosylcobalamin [extracellular space] <=> Adenosylcobalamin [periplasm]

43. Adenosylcobalamin transport via ABC system, periplasmatic (ADOCBLabcpp)
   Adenosylcobalamin [periplasm] + ATP [cytosol] + Water [cytosol] => Adenosylcobalamin [cytosol] + ADP [cytosol] + proton [cytosol] + hydrogenphosphate [cytosol]

44. Release of B12 by SIMPle Diffusion, periplasmatic (CBLTDepp)
   Adenosylcobalamin [cytosol] => Adenosylcobalamin [periplasm]

45. 2-Oxoglutarate diffusion extracellular to periplasm (AKGtex)
   2-Oxoglutarate [extracellular space] <=> 2-Oxoglutarate [periplasm]

46. 2-oxoglutarate reversible transport via symport, periplasmatic (AKGt2rpp)
   2-Oxoglutarate [periplasm] + proton [periplasm] <=> 2-Oxoglutarate [cytosol] + proton [cytosol]

47. L-alanyl-L-aspartate diffusion extracellular to periplasm (ALAASPtex)
   L-alanyl-L-aspartate [extracellular space] <=> L-alanyl-L-aspartate [periplasm]

48. L-alanyl-L-aspartate transport via ABC system, periplasmatic (ALAASPabcpp)
   L-alanyl-L-aspartate [periplasm] + ATP [cytosol] + Water [cytosol] => ADP [cytosol] + L-alanyl-L-aspartate [cytosol] + proton [cytosol] + hydrogenphosphate [cytosol]

49. L-alanyl-L-glutamine diffusion extracellular to periplasm (ALAGLNtex)
   L-alanyl-L-glutamine [extracellular space] <=> L-alanyl-L-glutamine [periplasm]

50. L-alanyl-L-glutamine transport via ABC system, periplasmatic (ALAGLNabcpp)
   L-alanyl-L-glutamine [periplasm] + ATP [cytosol] + Water [cytosol] => ADP [cytosol] + L-alanyl-L-glutamine [cytosol] + proton [cytosol] + hydrogenphosphate [cytosol]

51. L-alanyl-L-glutamate diffusion extracellular to periplasm (ALAGLUtex)
   L-alanyl-L-glutamate [extracellular space] <=> L-alanyl-L-glutamate [periplasm]

52. L-alanyl-L-glutamate transport via ABC system, periplasmatic (ALAGLUabcpp)
   L-alanyl-L-glutamate [periplasm] + ATP [cytosol] + Water [cytosol] => ADP [cytosol] + L-alanyl-L-glutamate [cytosol] + proton [cytosol] + hydrogenphosphate [cytosol]

53. L-alanylglycine diffusion extracellular to periplasm (ALAGLYtex)
   L-alanylglycine [extracellular space] <=> L-alanylglycine [periplasm]

54. L-alanylglycine transport via ABC system, periplasmatic (ALAGLYabcpp)
   L-alanylglycine [periplasm] + ATP [cytosol] + Water [cytosol] => ADP [cytosol] + L-alanylglycine [cytosol] + proton [cytosol] + hydrogenphosphate [cytosol]

55. L-alanyl-L-histidine diffusion extracellular to periplasm (ALAHIStex)
   L-alanyl-L-histidine [extracellular space] <=> L-alanyl-L-histidine [periplasm]

56. L-alanyl-L-histidine transport via ABC system, periplasmatic (ALAHISabcpp)
   L-alanyl-L-histidine [periplasm] + ATP [cytosol] + Water [cytosol] => ADP [cytosol] + L-alanyl-L-histidine [cytosol] + proton [cytosol] + hydrogenphosphate [cytosol]

57. L-alanyl-L-leucine diffusion extracellular to periplasm (ALALEUtex)
   L-alanyl-L-leucine [extracellular space] <=> L-alanyl-L-leucine [periplasm]

58. L-alanyl-L-leucine transport via ABC system, periplasmatic (ALALEUabcpp)
   L-alanyl-L-leucine [periplasm] + ATP [cytosol] + Water [cytosol] => ADP [cytosol] + L-alanyl-L-leucine [cytosol] + proton [cytosol] + hydrogenphosphate [cytosol]

59. L-alanyl-L-threonine diffusion extracellular to periplasm (ALATHRtex)
   L-alanyl-L-threonine [extracellular space] <=> L-alanyl-L-threonine [periplasm]

60. L-alanyl-L-threonine transport via ABC system, periplasmatic (ALATHRabcpp)
   L-alanyl-L-threonine [periplasm] + ATP [cytosol] + Water [cytosol] => ADP [cytosol] + L-alanyl-L-threonine [cytosol] + proton [cytosol] + hydrogenphosphate [cytosol]

61. D-alanine diffusion extracellular to periplasm (ALA_Dtex)
   D-alanine [extracellular space] <=> D-alanine [periplasm]

62. D-Alanine Transport via Proton Symport, periplasmatic (DALAt2rpp)
   D-alanine [periplasm] + proton [periplasm] <=> D-alanine [cytosol] + proton [cytosol]

63. L-alanine diffusion extracellular to periplasm (ALA_Ltex)
   L-alanine [extracellular space] <=> L-alanine [periplasm]

64. Transport of Alanine via Pat4, periplasmatic (ALAPAT4tepp)
   L-alanine [periplasm] <=> L-alanine [cytosol]

65. L-alanine transport in via proton symport, periplasmatic (ALAt2pp)
   L-alanine [periplasm] + proton [periplasm] => L-alanine [cytosol] + proton [cytosol]

66. Allantoin diffusion extracellular to periplasm (ALLTNtex)
   Allantoin [extracellular space] <=> Allantoin [periplasm]

67. Allatoin transport in via proton symport, periplasmatic (ALLTNt2rpp)
   Allantoin [periplasm] + proton [periplasm] <=> Allantoin [cytosol] + proton [cytosol]

68. 7-Amino Nitrozepam diffusion extracellular to periplasm (ANZPtex)
   7-Amino Nitrozepam [extracellular space] <=> 7-Amino Nitrozepam [periplasm]

69. L-arabinose diffusion extracellular to periplasm (ARAB_Ltex)
   L-arabinose [extracellular space] <=> L-arabinose [periplasm]

70. L-arabinose transport via ABC system, periplasmatic (ARBabcpp), EC 3.6.3.17
   L-arabinose [periplasm] + ATP [cytosol] + Water [cytosol] => ADP [cytosol] + L-arabinose [cytosol] + proton [cytosol] + hydrogenphosphate [cytosol]

71. Arbutin diffusion extracellular to periplasm (ARBTtex)
   Arbutin [extracellular space] <=> Arbutin [periplasm]

72. arbutin transport via PEP:Pyr PTS, periplasmatic (ARBTptspp)
   Arbutin [periplasm] + Phosphoenolpyruvate [cytosol] => Arbutin 6-phosphate [cytosol] + Pyruvate [cytosol]

73. L-arginine diffusion extracellular to periplasm (ARG_Ltex)
   L-arginine [extracellular space] <=> L-arginine [periplasm]

74. Y+Lat2 Utilized Transport, periplasmatic (r1667pp)
   L-arginine [periplasm] + Ornithine [cytosol] <=> L-arginine [cytosol] + Ornithine [periplasm]

75. ornithine transport via ABC system, periplasmatic (ORNabcpp), EC 3.6.3.21
   ATP [cytosol] + Water [cytosol] + Ornithine [periplasm] => ADP [cytosol] + proton [cytosol] + Ornithine [cytosol] + hydrogenphosphate [cytosol]

76. orntithine reversible transport in via proton symport, periplasmatic (ORNt2rpp)
   proton [periplasm] + Ornithine [periplasm] <=> proton [cytosol] + Ornithine [cytosol]

77. putrescine/ornithine antiporter, periplasmatic (PTRCORNt7pp)
   Ornithine [cytosol] + Putrescine [periplasm] <=> Ornithine [periplasm] + Putrescine [cytosol]

78. Ornithine diffusion extracellular to periplasm (ORNtex)
   Ornithine [extracellular space] <=> Ornithine [periplasm]

79. L-aspartate diffusion extracellular to periplasm (ASP_Ltex)
   L-aspartate [extracellular space] <=> L-aspartate [periplasm]

80. L-aspartate transport via ABC system, periplasmatic (ASPabcpp), EC 3.6.3.21
   L-aspartate [periplasm] + ATP [cytosol] + Water [cytosol] => ADP [cytosol] + L-aspartate [cytosol] + proton [cytosol] + hydrogenphosphate [cytosol]

81. Aspartate transport via proton symport (2 H) irreversible, periplasmatic (ASPt2_2ipp)
   L-aspartate [periplasm] + 2 proton [periplasm] => L-aspartate [cytosol] + 2 proton [cytosol]

82. L-asparate transport via proton symport (3 H), periplasmatic (ASPt2_3pp)
   L-aspartate [periplasm] + 3 proton [periplasm] => L-aspartate [cytosol] + 3 proton [cytosol]

83. (R)-3-hydroxybutyrate diffusion extracellular to periplasm (BHBtex)
   (R)-3-hydroxybutyrate [extracellular space] <=> (R)-3-hydroxybutyrate [periplasm]

84. Transport of (R)-3-hydroxybutanoate [extraorganism-cytosol](passive), periplasmatic (BHBtppp)
   (R)-3-hydroxybutyrate [periplasm] <=> (R)-3-hydroxybutyrate [cytosol]

85. Benzamide transport via proton symport, periplasm (BZAMt2rpp)
   Benzamide [periplasm] + proton [periplasm] <=> Benzamide [cytosol] + proton [cytosol]

86. beta-glucuronidase reaction product export Benzoate, periplasmatic (BZtepp)
   benzoate [cytosol] => benzoate [periplasm]

87. benzoate diffusion extracellular to periplasm (BZtex)
   benzoate [extracellular space] <=> benzoate [periplasm]

88. calcium(2+) diffusion extracellular to periplasm (CA2tex), EC 3.6.3.8
   calcium(2+) [extracellular space] <=> calcium(2+) [periplasm]

89. Calcium transport via proton antiport, irreversible, periplasmatic (CAt4ipp)
   calcium(2+) [periplasm] + proton [cytosol] => calcium(2+) [cytosol] + proton [periplasm]

90. Cob(I)alamin diffusion extracellular to periplasm (CBL1tex)
   Cob(I)alamin [extracellular space] <=> Cob(I)alamin [periplasm]

91. Cob(1)alamin transport via ABC system, periplasmatic (CBL1abcpp), EC 3.6.3.33
   ATP [cytosol] + Cob(I)alamin [periplasm] + Water [cytosol] => ADP [cytosol] + Cob(I)alamin [cytosol] + proton [cytosol] + hydrogenphosphate [cytosol]

92. Cobalamin secretion, periplasmatic (CBl1tepp)
   Cob(I)alamin [cytosol] => Cob(I)alamin [periplasm]

93. Cob(II)alamin diffusion extracellular to periplasm (CBL2tex)
   Cob(II)alamin [extracellular space] <=> Cob(II)alamin [periplasm]

94. Cob(II)alamin transport via ABC system, periplasmatic (CBL2abcpp)
   ATP [cytosol] + Cob(II)alamin [periplasm] + Water [cytosol] => ADP [cytosol] + Cob(II)alamin [cytosol] + proton [cytosol] + hydrogenphosphate [cytosol]

95. cadmium transport out via ABC system, periplasmatic (CD2abc1pp)
   ATP [cytosol] + Cadmium [cytosol] + Water [cytosol] => ADP [cytosol] + Cadmium [periplasm] + proton [cytosol] + hydrogenphosphate [cytosol]

96. Cadmium diffusion extracellular to periplasm (CD2tex)
   Cadmium [extracellular space] <=> Cadmium [periplasm]

97. L-cysteinylglycine diffusion extracellular to periplasm (CGLYtex)
   L-cysteinylglycine [extracellular space] <=> L-cysteinylglycine [periplasm]

98. L-cysteinylglycine transport via ABC system, periplasmatic (CGLYabcpp)
   ATP [cytosol] + L-cysteinylglycine [periplasm] + Water [cytosol] => ADP [cytosol] + L-cysteinylglycine [cytosol] + proton [cytosol] + hydrogenphosphate [cytosol]

99. Chloramphenicol diffusion extracellular to periplasm (CHLPHNCLtex)
   Chloramphenicol [extracellular space] <=> Chloramphenicol [periplasm]

100. Citrate diffusion extracellular to periplasm (CITtex)
   Citrate [extracellular space] <=> Citrate [periplasm]

101. citrate transport in via proton symport, periplasmatic (CITt2pp)
   Citrate [periplasm] + proton [periplasm] => Citrate [cytosol] + proton [cytosol]

102. Citrate transport via succinate antiport, periplasmatic (CITt7pp)
   Citrate [periplasm] + Succinate [cytosol] <=> Citrate [cytosol] + Succinate [periplasm]

103. succinate transport via proton symport (2 H), periplasmatic (SUCCt2_2pp)
   2 proton [periplasm] + Succinate [periplasm] => 2 proton [cytosol] + Succinate [cytosol]

104. Succinate transport via diffusion, periplasmatic (SUCCtpp)
   Succinate [cytosol] <=> Succinate [periplasm]

105. Succintate transport via proton symport (3 H), periplasmatic (SUCCt2_3pp)
   3 proton [periplasm] + Succinate [periplasm] => 3 proton [cytosol] + Succinate [cytosol]

106. Succinate diffusion extracellular to periplasm (SUCCtex)
   Succinate [extracellular space] <=> Succinate [periplasm]

107. Chloride diffusion extracellular to periplasm (CLtex)
   Chloride [extracellular space] <=> Chloride [periplasm]

108. Major Facilitator(MFS) TCDB:2.A.1.14.6, periplasmatic (r2137pp)
   Chloride [periplasm] <=> Chloride [cytosol]

109. carbon dioxide diffusion extracellular to periplasm (CO2tex)
   Carbon dioxide [extracellular space] <=> Carbon dioxide [periplasm]

110. CO2 Transporter via Diffusion, periplasmatic (CO2tpp)
   Carbon dioxide [periplasm] <=> Carbon dioxide [cytosol]

111. Co2+ diffusion extracellular to periplasm (COBALT2tex)
   Co2+ [extracellular space] <=> Co2+ [periplasm]

112. cobalt transport in/out via permease (no H+), periplasmatic (COBALTt5pp)
   Co2+ [cytosol] <=> Co2+ [periplasm]

113. L-Carnitine diffusion extracellular to periplasm (CRNtex)
   L-Carnitine [extracellular space] <=> L-Carnitine [periplasm]

114. Carnitine/butyrobetaine antiporter, periplasmatic (CRNt7pp)
   L-Carnitine [periplasm] + gamma-butyrobetaine [cytosol] <=> L-Carnitine [cytosol] + gamma-butyrobetaine [periplasm]

115. gamma-butyrobetaine diffusion extracellular to periplasm (GBBTNtex)
   gamma-butyrobetaine [extracellular space] <=> gamma-butyrobetaine [periplasm]

116. cytosine diffusion extracellular to periplasm (CSNtex)
   cytosine [extracellular space] <=> cytosine [periplasm]

117. cytosine transport in via proton symport, periplasmatic (CSNt2pp)
   cytosine [periplasm] + proton [periplasm] => cytosine [cytosol] + proton [cytosol]

118. crotonobetaine diffusion extracellular to periplasm (CTBTtex)
   crotonobetaine [extracellular space] <=> crotonobetaine [periplasm]

119. Crotonobetaine transport, periplasmatic (CTBTtpp)
   crotonobetaine [cytosol] => crotonobetaine [periplasm]

120. Cu2+ diffusion extracellular to periplasm (CU2tex)
   Cu2+ [extracellular space] <=> Cu2+ [periplasm]

121. Copper transport via ABC system, periplasmatic (Cuabcpp)
   ATP [cytosol] + Cu2+ [periplasm] + Water [cytosol] => ADP [cytosol] + Cu2+ [cytosol] + proton [cytosol] + hydrogenphosphate [cytosol]

122. Copper export via ATPase, periplasmatic (Cut1pp)
   ATP [cytosol] + Cu2+ [cytosol] + Water [cytosol] => ADP [cytosol] + Cu2+ [periplasm] + proton [cytosol] + hydrogenphosphate [cytosol]

123. L-cysteine diffusion extracellular to periplasm (CYS_Ltex)
   L-cysteine [extracellular space] <=> L-cysteine [periplasm]

124. L-cysteine reversible transport via proton symport, periplasmatic (CYSt2rpp)
   L-cysteine [periplasm] + proton [periplasm] <=> L-cysteine [cytosol] + proton [cytosol]

125. Clonazepam diffusion extracellular to periplasm (CZPtex)
   Clonazepam [extracellular space] <=> Clonazepam [periplasm]

126. Gemcitabine diffusion extracellular to periplasm (DFDCYTDtex)
   Gemcitabine [extracellular space] <=> Gemcitabine [periplasm]

127. Cytidine Deaminase (Gemcitabine), periplasmatic (DFDCYTDDepp)
   Gemcitabine + Water + proton => 2,2-Difluorodeoxyuridine + Ammonium  (periplasm)

128. 2,2-Difluorodeoxyuridine diffusion extracellular to periplasm (DFDURItex)
   2,2-Difluorodeoxyuridine [extracellular space] <=> 2,2-Difluorodeoxyuridine [periplasm]

129. Dimethyl sulfoxide diffusion extracellular to periplasm (DMSOtex)
   Dimethyl sulfoxide [extracellular space] <=> Dimethyl sulfoxide [periplasm]

130. Dimethyl sulfide diffusion extracellular to periplasm (DMStex)
   Dimethyl sulfide [extracellular space] <=> Dimethyl sulfide [periplasm]

131. 2-deoxy-D-ribose diffusion extracellular to periplasm (DRIBtex)
   2-deoxy-D-ribose [extracellular space] <=> 2-deoxy-D-ribose [periplasm]

132. Deoxyribose transport via ABC system, periplasmatic (DRIBabcpp)
   ATP [cytosol] + 2-deoxy-D-ribose [periplasm] + Water [cytosol] => ADP [cytosol] + 2-deoxy-D-ribose [cytosol] + proton [cytosol] + hydrogenphosphate [cytosol]

133. etha[c] diffusion extracellular to periplasm (ETHAtex)
   Ethanolamine [extracellular space] <=> Ethanolamine [periplasm]

134. Ethanolamine transport in via proton symport, periplasmatic (ETHAt2pp)
   Ethanolamine [periplasm] + proton [periplasm] => Ethanolamine [cytosol] + proton [cytosol]

135. ethanol diffusion extracellular to periplasm (ETOHtex)
   Ethanol [extracellular space] <=> Ethanol [periplasm]

136. ethanol reversible transport via proton symport, periplasmatic (ETOHt2rpp)
   Ethanol [periplasm] + proton [periplasm] <=> Ethanol [cytosol] + proton [cytosol]

137. 5-Fluorocytosine diffusion extracellular to periplasm (FCSNtex)
   5-Fluorocytosine [extracellular space] <=> 5-Fluorocytosine [periplasm]

138. 5-fluorocytosine transport via Faciliated Diffusion, periplasmatic (FCSNtpp)
   5-Fluorocytosine [periplasm] <=> 5-Fluorocytosine [cytosol]

139. Fe2+ diffusion extracellular to periplasm (FE2tex)
   Fe2+ [extracellular space] <=> Fe2+ [periplasm]

140. iron (II) transport via ABC system, periplasmatic (FE2abcpp)
   ATP [cytosol] + Fe2+ [periplasm] + Water [cytosol] => ADP [cytosol] + Fe2+ [cytosol] + proton [cytosol] + hydrogenphosphate [cytosol]

141. Fe3+ diffusion extracellular to periplasm (FE3tex)
   Fe3+ [extracellular space] <=> Fe3+ [periplasm]

142. iron (III) transport via ABC system, periplasmatic (FE3abcpp), EC 3.6.3.30
   ATP [cytosol] + Fe3+ [periplasm] + Water [cytosol] => ADP [cytosol] + Fe3+ [cytosol] + proton [cytosol] + hydrogenphosphate [cytosol]

143. Ferrichrome diffusion extracellular to periplasm (FECRMtex)
   Ferrichrome [extracellular space] <=> Ferrichrome [periplasm]

144. Ferrichrome transport via ABC module, periplasmatic (FECRMabcpp), EC 3.6.3.34
   ATP [cytosol] + Ferrichrome [periplasm] + Water [cytosol] => ADP [cytosol] + Ferrichrome [cytosol] + proton [cytosol] + hydrogenphosphate [cytosol]

145. Formate diffusion extracellular to periplasm (FORtex)
   Formate [extracellular space] <=> Formate [periplasm]

146. formate transport in via proton symport, periplasmatic (FORt2rpp)
   Formate [periplasm] + proton [periplasm] <=> Formate [cytosol] + proton [cytosol]

147. D-Fructose diffusion extracellular to periplasm (FRUtex)
   D-Fructose [extracellular space] <=> D-Fructose [periplasm]

148. D-fructose transport via PEP:Pyr PTS, periplasmatic (FRUptspp)
   D-Fructose [periplasm] + Phosphoenolpyruvate [cytosol] => D-Fructose 1-phosphate [cytosol] + Pyruvate [cytosol]

149. L-Fucose 1-phosphate diffusion extracellular to periplasm (FUC1P_Ltex)
   L-Fucose 1-phosphate [extracellular space] <=> L-Fucose 1-phosphate [periplasm]

150. Fucose 1-phosphate transport via phosphate antiport, periplasmatic (F1PPtpp)
   L-Fucose 1-phosphate [periplasm] + 2 hydrogenphosphate [cytosol] <=> L-Fucose 1-phosphate [cytosol] + 2 hydrogenphosphate [periplasm]

151. L-fucose diffusion extracellular to periplasm (FUC_Ltex)
   L-fucose [extracellular space] <=> L-fucose [periplasm]

152. L-fucose transport via proton symport (2 per proton), periplasmatic (FUCt2_1pp)
   2 L-fucose [periplasm] + proton [periplasm] <=> 2 L-fucose [cytosol] + proton [cytosol]

153. Fumarate diffusion extracellular to periplasm (FUMtex)
   Fumarate [extracellular space] <=> Fumarate [periplasm]

154. Fumarate transport via proton symport (2 H), periplasmatic (FUMt2_2pp)
   Fumarate [periplasm] + 2 proton [periplasm] => Fumarate [cytosol] + 2 proton [cytosol]

155. fumarate reversible transport via symport, periplasmatic (FUMt2rpp)
   Fumarate [periplasm] + proton [periplasm] <=> Fumarate [cytosol] + proton [cytosol]

156. D-Glucose 6-phosphate diffusion extracellular to periplasm (G6Ptex)
   D-Glucose 6-phosphate [extracellular space] <=> D-Glucose 6-phosphate [periplasm]

157. Glucose-6-phosphate transport via phosphate antiport, periplasmatic (G6Pt6_2pp)
   D-Glucose 6-phosphate [periplasm] + 2 hydrogenphosphate [cytosol] => D-Glucose 6-phosphate [cytosol] + 2 hydrogenphosphate [periplasm]

158. D-Galactonate diffusion extracellular to periplasm (GALCTN_Dtex)
   D-Galactonate [extracellular space] <=> D-Galactonate [periplasm]

159. D-galactonate transport via proton symport, reversible, periplasmatic (GALCTNt2rpp)
   D-Galactonate [periplasm] + proton [periplasm] <=> D-Galactonate [cytosol] + proton [cytosol]

160. D-Galactarate diffusion extracellular to periplasm (GALCT_Dtex)
   D-Galactarate [extracellular space] <=> D-Galactarate [periplasm]

161. galactarate transport in via proton symport, periplasmatic (GALACtpp)
   D-Galactarate [periplasm] + proton [periplasm] <=> D-Galactarate [cytosol] + proton [cytosol]

162. galactitol diffusion extracellular to periplasm (GALTtex)
   galactitol [extracellular space] <=> galactitol [periplasm]

163. Galactitol transport via PEP:Pyr PTS, periplasmatic (GALTptspp)
   galactitol [periplasm] + Phosphoenolpyruvate [cytosol] => Galactitol 1-phosphate [cytosol] + Pyruvate [cytosol]

164. galacturonate transport in via proton symport, periplasmatic (GALURt2rpp)
   D-Galacturonate [cytosol] + proton [cytosol] <=> D-Galacturonate [periplasm] + proton [periplasm]

165. D-Galacturonate diffusion extracellular to periplasm (GALURtex)
   D-Galacturonate [extracellular space] <=> D-Galacturonate [periplasm]

166. D-Galactose diffusion extracellular to periplasm (GALtex)
   D-Galactose [extracellular space] <=> D-Galactose [periplasm]

167. D-galactose transport via ABC system, periplasmatic (GALabcpp), EC 3.6.3.17
   ATP [cytosol] + D-Galactose [periplasm] + Water [cytosol] => ADP [cytosol] + D-Galactose [cytosol] + proton [cytosol] + hydrogenphosphate [cytosol]

168. D-Galactose Transport via Proton Symport, periplasmatic (GALt2_2pp)
   D-Galactose [periplasm] + 2 proton [periplasm] <=> D-Galactose [cytosol] + 2 proton [cytosol]

169. D-Glucosamine diffusion extracellular to periplasm (GAMtex)
   D-Glucosamine [extracellular space] <=> D-Glucosamine [periplasm]

170. D-glucosamine transport via PEP:Pyr PTS, periplasmatic (GAMptspp)
   D-Glucosamine [periplasm] + Phosphoenolpyruvate [cytosol] => D-Glucosamine 6-phosphate [cytosol] + Pyruvate [cytosol]

171. glucosamine transport (proton symport), periplasmatic (GAMt2rpp)
   D-Glucosamine [periplasm] + proton [periplasm] <=> D-Glucosamine [cytosol] + proton [cytosol]

172. gamma-butyrobetaine transport, periplasmatic (GBBTNtpp)
   gamma-butyrobetaine [cytosol] => gamma-butyrobetaine [periplasm]

173. glycolaldehyde diffusion extracellular to periplasm (GCALDtex)
   glycolaldehyde [extracellular space] <=> glycolaldehyde [periplasm]

174. Glycoaldehydye reversible transport, periplasmatic (GCALDtpp)
   glycolaldehyde [periplasm] <=> glycolaldehyde [cytosol]

175. D-gluconate diffusion extracellular to periplasm (GLCNtex)
   D-gluconate [extracellular space] <=> D-gluconate [periplasm]

176. D-gluconate transport via proton symport, reversible, periplasmatic (GLCNt2rpp)
   D-gluconate [periplasm] + proton [periplasm] <=> D-gluconate [cytosol] + proton [cytosol]

177. D-glucarate(2-) diffusion extracellular to periplasm (GLCRtex)
   D-glucarate(2-) [extracellular space] <=> D-glucarate(2-) [periplasm]

178. glucarate transport in via proton symport, periplasmatic (GLCRt2pp)
   D-glucarate(2-) [periplasm] + proton [periplasm] <=> D-glucarate(2-) [cytosol] + proton [cytosol]

179. D-glucuronate diffusion extracellular to periplasm (GLCURtex)
   D-glucuronate [extracellular space] <=> D-glucuronate [periplasm]

180. glucuronate transport in via proton symport, periplasmatic (GLCURt2rpp)
   D-glucuronate [periplasm] + proton [periplasm] <=> D-glucuronate [cytosol] + proton [cytosol]

181. D-glucose diffusion extracellular to periplasm (GLC_Dtex)
   D-glucose [extracellular space] <=> D-glucose [periplasm]

182. D-glucose transport via ABC system, periplasmatic (GLCabcpp), EC 3.6.3.17
   ATP [cytosol] + D-glucose [periplasm] + Water [cytosol] => ADP [cytosol] + D-glucose [cytosol] + proton [cytosol] + hydrogenphosphate [cytosol]

183. D-glucose transport via PEP:Pyr PTS, periplasmatic (GLCptspp)
   D-glucose [periplasm] + Phosphoenolpyruvate [cytosol] => D-Glucose 6-phosphate [cytosol] + Pyruvate [cytosol]

184. D-glucose transport in via proton symport, periplasmatic (GLCt2pp)
   D-glucose [periplasm] + proton [periplasm] => D-glucose [cytosol] + proton [cytosol]

185. L-glutamine diffusion extracellular to periplasm (GLN_Ltex)
   L-glutamine [extracellular space] <=> L-glutamine [periplasm]

186. L-glutamine transport via ABC system, periplasmatic (GLNabcpp), EC 3.6.3.21
   ATP [cytosol] + L-glutamine [periplasm] + Water [cytosol] => ADP [cytosol] + L-glutamine [cytosol] + proton [cytosol] + hydrogenphosphate [cytosol]

187. L-glutamate diffusion extracellular to periplasm (GLU_Ltex)
   L-glutamate [extracellular space] <=> L-glutamate [periplasm]

188. L-glutamate transport via ABC system, periplasmatic (GLUabcpp), EC 3.6.3.21
   ATP [cytosol] + L-glutamate [periplasm] + Water [cytosol] => ADP [cytosol] + L-glutamate [cytosol] + proton [cytosol] + hydrogenphosphate [cytosol]

189. L-glutamate transport via proton symport, reversible, periplasmatic (GLUt2rpp)
   L-glutamate [periplasm] + proton [periplasm] <=> L-glutamate [cytosol] + proton [cytosol]

190. Major Facilitator (Mfs) Tcdb:2.A.18.6.3, periplasmatic (r1144pp)
   L-glutamate [periplasm] + Sodium [periplasm] => L-glutamate [cytosol] + Sodium [cytosol]

191. Glycyl-L-asparagine diffusion extracellular to periplasm (GLYASNtex)
   Glycyl-L-asparagine [extracellular space] <=> Glycyl-L-asparagine [periplasm]

192. Glycyl-L-asparagine transport via ABC system, periplasmatic (GLYASNabcpp)
   ATP [cytosol] + Glycyl-L-asparagine [periplasm] + Water [cytosol] => ADP [cytosol] + Glycyl-L-asparagine [cytosol] + proton [cytosol] + hydrogenphosphate [cytosol]

193. Glycyl-L-aspartate diffusion extracellular to periplasm (GLYASPtex)
   Glycyl-L-aspartate [extracellular space] <=> Glycyl-L-aspartate [periplasm]

194. Glycyl-L-aspartate transport via ABC system, periplasmatic (GLYASPabcpp)
   ATP [cytosol] + Glycyl-L-aspartate [periplasm] + Water [cytosol] => ADP [cytosol] + Glycyl-L-aspartate [cytosol] + proton [cytosol] + hydrogenphosphate [cytosol]

195. glycine betaine diffusion extracellular to periplasm (GLYBtex)
   glycine betaine [extracellular space] <=> glycine betaine [periplasm]

196. Glycine betaine transport via ABC system, periplasmatic (GLYBabcpp)
   ATP [cytosol] + glycine betaine [periplasm] + Water [cytosol] => ADP [cytosol] + glycine betaine [cytosol] + proton [cytosol] + hydrogenphosphate [cytosol]

197. Glycerol 3-phosphate diffusion extracellular to periplasm (GLYC3Ptex)
   Glycerol 3-phosphate [extracellular space] <=> Glycerol 3-phosphate [periplasm]

198. sn-Glycerol 3-phosphate transport via ABC system, periplasmatic (GLYC3Pabcpp), EC 3.6.3.20
   ATP [cytosol] + Glycerol 3-phosphate [periplasm] + Water [cytosol] => ADP [cytosol] + Glycerol 3-phosphate [cytosol] + proton [cytosol] + hydrogenphosphate [cytosol]

199. glycerol-3-phosphate transport in via proton symport irreversible, periplasmatic (GLYC3Ptipp)
   Glycerol 3-phosphate [periplasm] + proton [periplasm] => Glycerol 3-phosphate [cytosol] + proton [cytosol]